factor 430 biosynthesis in Isoalcanivorax pacificus
Subsystem of Alcanivorax-pacificus (paromita98/RECONSTRUCTION-OF-GENOME-SCALE-METABOLIC-MODEL), a genome-scale metabolic model of Isoalcanivorax pacificus. It holds 4 reactions and 1 gene.

1. S-Adenosyl-L-methionine:uroporphyrin-III C-methyltransferase (rxn02287_c0), EC 2.1.1.107
   2 S-Adenosyl-L-methionine + UroporphyrinogenIII <=> H+ + 2 S-Adenosyl-homocysteine + Precorrin 2  (cytosol)
   Genes: NZ_CP004387_1_2004264_2005643

2. S-adenosyl-L-methionine:uroporphyrinogen-III C-methyltransferase (rxn05005_c0), EC 2.1.1.107
   S-Adenosyl-L-methionine + UroporphyrinogenIII <=> H+ + S-Adenosyl-homocysteine + Precorrin 1  (cytosol)
   Genes: NZ_CP004387_1_2004264_2005643

3. S-adenosyl-L-methionine:precorrin-1 C-methyltransferase (rxn05006_c0), EC 2.1.1.107
   S-Adenosyl-L-methionine + Precorrin 1 <=> S-Adenosyl-homocysteine + Precorrin 2  (cytosol)
   Genes: NZ_CP004387_1_2004264_2005643

4. S-Adenosyl-L-methionine:uroporphyrin-III C-methyltransferase (rxn02774_c0), EC 1.3.1.76
   NAD + Precorrin 2 => 2 H+ + NADH + Sirohydrochlorin  (cytosol)
   Genes: NZ_CP004387_1_2004264_2005643